A KEGG organism pathway
Organism: Cryptococcus deneoformans B-3501A (Eukaryotes > Fungi > Basidiomycetes > Tremellomycetes)
Projected from a reference pathway through KEGG orthologs, so not all of it need apply to this organism.

[Reaction sequence 1 (genes listed for only part of it)]
(1) D-Glucose 1-phosphate => UDP-glucose. UTP + D-Glucose 1-phosphate <=> Diphosphate + UDP-glucose (R00289, EC 2.7.7.9). Catalysed by UTP--glucose-1-phosphate uridylyltransferase: CNBC3510.
(2) UDP-glucose => Amylose. UDP-glucose + Amylose <=> UDP + Amylose (R00292, EC 2.4.1.11). Catalysed by glycogen synthase: CNBJ2910; glycogenin: CNBI3410.
(3) From the substrate of step 1: D-Glucose 1-phosphate => ADP-glucose. Reaction R00948. No gene is listed for this step.
(4) ADP-glucose => Amylose. Reaction R02421. No gene is listed for this step.
(5) Amylose <=> Starch (R02110, EC 2.4.1.18). Catalysed by 1,4-alpha-glucan branching enzyme: CNBA3620.

[Reaction sequence 2]
(1) Starch => D-Glucose 1-phosphate. Starch + Orthophosphate <=> Amylose + D-Glucose 1-phosphate (R02111, EC 2.4.1.1). Catalysed by glycogen phosphorylase: CNBF1270; glycogen debranching enzyme: CNBJ0440.
(2) D-Glucose 1-phosphate <=> D-Glucose 6-phosphate (R08639, EC 5.4.2.2). Catalysed by phosphoglucomutase: CNBN0410.

[Further reactions]
D-Glucose => D-Glucose 6-phosphate. ATP + D-Glucose <=> ADP + D-Glucose 6-phosphate (R00299, EC 2.7.1.1). Catalysed by hexokinase: CNBB3020, CNBL1350.
alpha,alpha-Trehalose => D-Glucose. alpha,alpha-Trehalose + H2O <=> 2 D-Glucose (R00010, EC 3.2.1.28). Catalysed by alpha,alpha-trehalase: CNBG4090, CNBB2890.
D-Glucose 6-phosphate <=> D-Fructose 6-phosphate (R00771, EC 5.3.1.9). Catalysed by glucose-6-phosphate isomerase: CNBB1690.
UDP-glucose + D-Glucose 6-phosphate => alpha,alpha'-Trehalose 6-phosphate. UDP-glucose + alpha-D-Glucose 6-phosphate <=> UDP + alpha,alpha'-Trehalose 6-phosphate (R02737, EC 2.4.1.15). Catalysed by trehalose 6-phosphate synthase: CNBI3400; trehalose 6-phosphate synthase/phosphatase: CNBB3070.
alpha,alpha'-Trehalose 6-phosphate => alpha,alpha-Trehalose. alpha,alpha'-Trehalose 6-phosphate + H2O <=> alpha,alpha-Trehalose + Orthophosphate (R02778, EC 3.1.3.12). Catalysed by trehalose 6-phosphate synthase/phosphatase: CNBB3070.
Cellobiose => D-Glucose. Cellobiose + H2O <=> 2 D-Glucose (R00306, EC 3.2.1.21). Catalysed by beta-glucosidase: CNBE5170, CNBL0350, CNBC4720.
Cellulose => Cellodextrin. Cellulose + H2O <=> Cellulose + Cellodextrin (R11307, EC 3.2.1.4). Catalysed by endoglucanase: CNBL0740, CNBA7600.
Cellodextrin => Cellobiose + D-Glucose. Cellodextrin + (n-2) H2O <=> (n-2) D-Glucose + Cellobiose (R02887, EC 3.2.1.21). Catalysed by beta-glucosidase: CNBE5170, CNBL0350, CNBC4720.
Cellodextrin <=> Cellobiose (R11308, EC 3.2.1.4). Catalysed by endoglucanase: CNBL0740, CNBA7600.
Starch => D-Glucose. Starch + H2O <=> D-Glucose + Starch (R01790, EC 3.2.1.3). Catalysed by glucoamylase: CNBE2650.
Starch <=> Dextrin + Maltose (R02112, EC 3.2.1.1). Catalysed by alpha-amylase: CNBE3490, CNBG0500, CNBA1080, CNBK0740, CNBI3110.
Maltose => D-Glucose. Maltose + H2O <=> 2 D-Glucose (R00028, EC 3.2.1.20). Catalysed by alpha-glucosidase: CNBF4070, CNBL1260.
Dextrin => D-Glucose. Dextrin + H2O <=> D-Glucose + Dextrin (R01791, EC 3.2.1.3). Catalysed by glucoamylase: CNBE2650.
Maltodextrin => Maltose. Maltodextrin + H2O <=> Maltose (R11262, EC 3.2.1.1). Catalysed by alpha-amylase: CNBE3490, CNBG0500, CNBA1080, CNBK0740, CNBI3110.
Sucrose => D-Glucose + D-Fructose. Sucrose + H2O <=> D-Fructose + D-Glucose (R00801, EC 3.2.1.20, 3.2.1.26). Catalysed by alpha-glucosidase: CNBF4070, CNBL1260; beta-fructofuranosidase: CNBK3370.
D-Fructose => D-Fructose 6-phosphate. ATP + D-Fructose <=> ADP + D-Fructose 6-phosphate (R00760, EC 2.7.1.1). Catalysed by hexokinase: CNBB3020, CNBL1350.
Sucrose 6-phosphate => D-Fructose + D-Glucose 6-phosphate. Sucrose 6-phosphate + H2O <=> D-Fructose + D-Glucose 6-phosphate (R03921, EC 3.2.1.26). Catalysed by beta-fructofuranosidase: CNBK3370.
UDP-glucose => 1,3-beta-D-Glucan. UDP-glucose + 1,3-beta-D-Glucan <=> UDP + 1,3-beta-D-Glucan (R03118, EC 2.4.1.34). Catalysed by 1,3-beta-glucan synthase: CNBN2360.
1,3-beta-D-Glucan => D-Glucose. 1,3-beta-D-Glucan + H2O <=> D-Glucose + 1,3-beta-D-Glucan (R00308, EC 3.2.1.58). Catalysed by glucan 1,3-beta-glucosidase: CNBE3160, CNBI2000, CNBD5480, CNBF2950, CNBA3170, CNBL2970, CNBN0640.
beta-D-Glucoside => D-Glucose. beta-D-Glucoside + H2O <=> D-Glucose + ROH (R03527, EC 3.2.1.21). Catalysed by beta-glucosidase: CNBE5170, CNBL0350, CNBC4720.

Name of this pathway: Starch and sucrose metabolism - Cryptococcus deneoformans B-3501A
KEGG pathway cnb00500
Class: Metabolism > Carbohydrate metabolism

[Modules complete in this genome]
Glycogen degradation, glycogen => glucose-6P (M00855)
Glycogen biosynthesis, glucose-1P => glycogen/starch (M00854)
